AGORA 1.03 Fusobacterium nucleatum subsp. animalis 7_1: Exchange/demand reaction
Organism: Fusobacterium nucleatum subsp. animalis 7_1
122 reactions and 106 genes.

- ATP + H2O => ADP + H+ + phosphate in the cytosol. Demand for ATP, Cytosolic, no gene assigned.
- => DNA replication in the cytosol. DNA replication, encoded by (457405.3.peg.107 and 457405.3.peg.1222 and 457405.3.peg.1264 and 457405.3.peg.1278 and 457405.3.peg.1981 and 457405.3.peg.2173 and 457405.3.peg.2286 and 457405.3.peg.2290 and 457405.3.peg.2291 and 457405.3.peg.294 and 457405.3.peg.30 and 457405.3.peg.424 and 457405.3.peg.487 and 457405.3.peg.643 and 457405.3.peg.714 and 457405.3.peg.849 and 457405.3.peg.858 and 457405.3.peg.859) or (457405.3.peg.107 and 457405.3.peg.1222 and 457405.3.peg.1264 and 457405.3.peg.1278 and 457405.3.peg.1981 and 457405.3.peg.2173 and 457405.3.peg.2286 and 457405.3.peg.2290 and 457405.3.peg.2291 and 457405.3.peg.30 and 457405.3.peg.424 and 457405.3.peg.487 and 457405.3.peg.643 and 457405.3.peg.714 and 457405.3.peg.797) or (457405.3.peg.107 and 457405.3.peg.1222 and 457405.3.peg.1264 and 457405.3.peg.1278 and 457405.3.peg.1981 and 457405.3.peg.2173 and 457405.3.peg.2286 and 457405.3.peg.2290 and 457405.3.peg.2291 and 457405.3.peg.30 and 457405.3.peg.424 and 457405.3.peg.487 and 457405.3.peg.643 and 457405.3.peg.714 and 457405.3.peg.858) or (457405.3.peg.107 and 457405.3.peg.1222 and 457405.3.peg.1264 and 457405.3.peg.1278 and 457405.3.peg.1981 and 457405.3.peg.2173 and 457405.3.peg.2286 and 457405.3.peg.2290 and 457405.3.peg.2291 and 457405.3.peg.30 and 457405.3.peg.424 and 457405.3.peg.643 and 457405.3.peg.714 and 457405.3.peg.797 and 457405.3.peg.849) or (457405.3.peg.107 and 457405.3.peg.1264 and 457405.3.peg.1278 and 457405.3.peg.1981 and 457405.3.peg.2173 and 457405.3.peg.2286 and 457405.3.peg.2290 and 457405.3.peg.2291 and 457405.3.peg.294 and 457405.3.peg.30 and 457405.3.peg.424 and 457405.3.peg.487 and 457405.3.peg.643 and 457405.3.peg.714 and 457405.3.peg.797) or (457405.3.peg.107 and 457405.3.peg.1264 and 457405.3.peg.1278 and 457405.3.peg.1981 and 457405.3.peg.2173 and 457405.3.peg.2286 and 457405.3.peg.2290 and 457405.3.peg.2291 and 457405.3.peg.294 and 457405.3.peg.30 and 457405.3.peg.424 and 457405.3.peg.487 and 457405.3.peg.643 and 457405.3.peg.714 and 457405.3.peg.858) or (457405.3.peg.107 and 457405.3.peg.1264 and 457405.3.peg.1278 and 457405.3.peg.1981 and 457405.3.peg.2173 and 457405.3.peg.2286 and 457405.3.peg.2290 and 457405.3.peg.2291 and 457405.3.peg.294 and 457405.3.peg.30 and 457405.3.peg.424 and 457405.3.peg.643 and 457405.3.peg.714 and 457405.3.peg.797 and 457405.3.peg.849) or (457405.3.peg.107 and 457405.3.peg.1264 and 457405.3.peg.1278 and 457405.3.peg.1981 and 457405.3.peg.2173 and 457405.3.peg.2286 and 457405.3.peg.2290 and 457405.3.peg.2291 and 457405.3.peg.294 and 457405.3.peg.30 and 457405.3.peg.424 and 457405.3.peg.643 and 457405.3.peg.714 and 457405.3.peg.849 and 457405.3.peg.858).
- => Protein biosynthesis in the cytosol. Protein biosynthesis, encoded by 457405.3.peg.103 and 457405.3.peg.104 and 457405.3.peg.105 and 457405.3.peg.1068 and 457405.3.peg.1132 and 457405.3.peg.1192 and 457405.3.peg.1294 and 457405.3.peg.1295 and 457405.3.peg.1296 and 457405.3.peg.1297 and 457405.3.peg.1299 and 457405.3.peg.1317 and 457405.3.peg.14 and 457405.3.peg.1403 and 457405.3.peg.1414 and 457405.3.peg.15 and 457405.3.peg.1639 and 457405.3.peg.1652 and 457405.3.peg.1653 and 457405.3.peg.1699 and 457405.3.peg.1727 and 457405.3.peg.1729 and 457405.3.peg.1730 and 457405.3.peg.1731 and 457405.3.peg.1732 and 457405.3.peg.1733 and 457405.3.peg.1734 and 457405.3.peg.1735 and 457405.3.peg.1736 and 457405.3.peg.1737 and 457405.3.peg.1738 and 457405.3.peg.1739 and 457405.3.peg.1740 and 457405.3.peg.1741 and 457405.3.peg.1742 and 457405.3.peg.1743 and 457405.3.peg.1744 and 457405.3.peg.1745 and 457405.3.peg.1746 and 457405.3.peg.1747 and 457405.3.peg.1748 and 457405.3.peg.1758 and 457405.3.peg.1809 and 457405.3.peg.1810 and 457405.3.peg.1832 and 457405.3.peg.1948 and 457405.3.peg.2034 and 457405.3.peg.2035 and 457405.3.peg.2036 and 457405.3.peg.2043 and 457405.3.peg.2093 and 457405.3.peg.2175 and 457405.3.peg.2187 and 457405.3.peg.2188 and 457405.3.peg.2189 and 457405.3.peg.2193 and 457405.3.peg.2207 and 457405.3.peg.2285 and 457405.3.peg.2293 and 457405.3.peg.2294 and 457405.3.peg.2331 and 457405.3.peg.2350 and 457405.3.peg.2352 and 457405.3.peg.2353 and 457405.3.peg.2408 and 457405.3.peg.2410 and 457405.3.peg.307 and 457405.3.peg.308 and 457405.3.peg.311 and 457405.3.peg.312 and 457405.3.peg.480 and 457405.3.peg.655 and 457405.3.peg.657 and 457405.3.peg.874 and 457405.3.peg.893 and 457405.3.peg.909.
- => RNA transcription in the cytosol. RNA transcription, encoded by 457405.3.peg.1166 and 457405.3.peg.1265 and 457405.3.peg.1298 and 457405.3.peg.1835 and 457405.3.peg.1857 and 457405.3.peg.2185 and 457405.3.peg.2186 and 457405.3.peg.2284 and 457405.3.peg.290 and 457405.3.peg.761 and 457405.3.peg.820.
Boundary reactions, cytosol, leaves the system: 4-Hydroxy-benzyl alcohol; S-Adenosyl-4-methylthio-2-oxobutanoate; Biotin; cardiolipin (tetratetradecanoyl, n-C14:0); cardiolipin (tetrahexadecanoyl, n-C16:0); cardiolipin (tetraoctadecanoyl, n-C18:0); cardiolipin (14-methyl-pentadecanoyl, iso-C16); 5-Deoxyadenosine.
Boundary reactions, cytosol, both ways: 4,5-dihydroxy-2,3-pentanedione; Produced biomass; 5,6-Dimethylbenzimidazole; Sulfur.
Boundary reactions, extracellular space, both ways: 1,5-Diaminopentane; 4-Aminobutanoate; acetate; acetoacetate; N-acetyl-D-glucosamine; Adenine; Adenosylcobalamin; L-alanine; L-alanyl-L-aspartate; L-alanyl-L-glutamine; L-alanyl-L-glutamate; L-alanylglycine; L-alanyl-L-histidine; L-alanyl-L-leucine; L-alanyl-L-threonine; L-argininium(1+); L-asparagine; L-aspartate(1-); (R)-3-hydroxybutyrate; Biotin; butanol; butyrate; calcium(2+); Cob(I)alamin; Cob(II)alamin; Cadmium; L-cysteinylglycine; Citrate; Chloride; carbon dioxide; Co2+; chromate; Cu2+; L-cysteine; 2-deoxy-D-ribose; etha; Fe2+; Fe3+; Formate; D-Fructose; D-Galactose; glycolaldehyde; L-glutamine; L-glutamate(1-); Glutarate; Glycine; Glycyl-L-asparagine; Glycyl-L-aspartate; Glycerol; Gly-Cys; Glycyl-L-glutamine; Glycyl-L-glutamate; Glycylleucine; Glycyl-L-methionine; Glycylphenylalanine; Glycylproline; Glycyl-L-tyrosine; proton; Water; Hydrogen sulfide; Hexadecanoate (n-C16:0); Hg2+; L-histidine; Hypoxanthine; L-isoleucine; Indole; potassium; (R)-lactate; (S)-lactate; L-leucine; L-lysinium(1+); (S)-malate(2-); D-Methionine; L-methionine; L-methionyl-L-alanine; L-methionine-R-sulfoxide; L-Methionine Sulfoxide; magnesium; Mn2+; Sodium; Nicotinate; Ammonium; O2; octadecanoate (n-C18:0); Ornithine; Lead; L-phenylalanine; hydrogenphosphate; (R)-Pantothenate; propionate; L-proline; Putrescine; pyruvate; D-ribose; L-serine; sulfate; Spermidine; Succinate; L-threonine; L-tryptophan; tetradecanoate (n-C14:0); L-tyrosine; uracil; Urea; L-valine; Zinc.

Genes: 457405.3.peg.107, 457405.3.peg.1222, 457405.3.peg.1264, 457405.3.peg.1278, 457405.3.peg.1981, 457405.3.peg.2173, 457405.3.peg.2286, 457405.3.peg.2290, 457405.3.peg.2291, 457405.3.peg.294, 457405.3.peg.30, 457405.3.peg.424, 457405.3.peg.487, 457405.3.peg.643, 457405.3.peg.714, 457405.3.peg.849, 457405.3.peg.858, 457405.3.peg.859, 457405.3.peg.797, 457405.3.peg.103, 457405.3.peg.104, 457405.3.peg.105, 457405.3.peg.1068, 457405.3.peg.1132, 457405.3.peg.1192, 457405.3.peg.1294, 457405.3.peg.1295, 457405.3.peg.1296, 457405.3.peg.1297, 457405.3.peg.1299, 457405.3.peg.1317, 457405.3.peg.14, 457405.3.peg.1403, 457405.3.peg.1414, 457405.3.peg.15, 457405.3.peg.1639, 457405.3.peg.1652, 457405.3.peg.1653, 457405.3.peg.1699, 457405.3.peg.1727, 457405.3.peg.1729, 457405.3.peg.1730, 457405.3.peg.1731, 457405.3.peg.1732, 457405.3.peg.1733, 457405.3.peg.1734, 457405.3.peg.1735, 457405.3.peg.1736, 457405.3.peg.1737, 457405.3.peg.1738, 457405.3.peg.1739, 457405.3.peg.1740, 457405.3.peg.1741, 457405.3.peg.1742, 457405.3.peg.1743, 457405.3.peg.1744, 457405.3.peg.1745, 457405.3.peg.1746, 457405.3.peg.1747, 457405.3.peg.1748, 457405.3.peg.1758, 457405.3.peg.1809, 457405.3.peg.1810, 457405.3.peg.1832, 457405.3.peg.1948, 457405.3.peg.2034, 457405.3.peg.2035, 457405.3.peg.2036, 457405.3.peg.2043, 457405.3.peg.2093, 457405.3.peg.2175, 457405.3.peg.2187, 457405.3.peg.2188, 457405.3.peg.2189, 457405.3.peg.2193, 457405.3.peg.2207, 457405.3.peg.2285, 457405.3.peg.2293, 457405.3.peg.2294, 457405.3.peg.2331, 457405.3.peg.2350, 457405.3.peg.2352, 457405.3.peg.2353, 457405.3.peg.2408, 457405.3.peg.2410, 457405.3.peg.307, 457405.3.peg.308, 457405.3.peg.311, 457405.3.peg.312, 457405.3.peg.480, 457405.3.peg.655, 457405.3.peg.657, 457405.3.peg.874, 457405.3.peg.893, 457405.3.peg.909, 457405.3.peg.1166, 457405.3.peg.1265, 457405.3.peg.1298, 457405.3.peg.1835, 457405.3.peg.1857, 457405.3.peg.2185, 457405.3.peg.2186, 457405.3.peg.2284, 457405.3.peg.290, 457405.3.peg.761, 457405.3.peg.820